Galactolipids metabolism in an organism or community that the file does not name
Subsystem of ModelinRefCondition_cgly_c (bgoli/cbmpy-dev), a genome-scale metabolic model of an organism or community that the file does not name. It holds 23 reactions.
The model file names no subsystems; reactions are grouped by the subsystem or pathway that their identifiers have in BiGG, VMH, KEGG or MetaCyc, so a group may be only a fragment of its pathway.

1. Phosphatidate phosphatase (n-C18_3)
   H2O + 1,2-dioctadec-6-9-12-trienoyl-sn-glycerol 3-phosphate → Phosphate + 1,2-Diacyl-sn-glycerol (dioctadec-6-9-12-trienoyl, n-C18_3)  (cytosol)

2. UDPgalactose_1,2-diacylglycerol 3-beta-D-galactosyltransferase (n-C18_3)
   UDPgalactose + 1,2-Diacyl-sn-glycerol (dioctadec-6-9-12-trienoyl, n-C18_3) → H+ + UDP + 1,2-Diacyl-3-beta-D-galactosyl-sn-glycerol (n-C18_3)  (cytosol)

3. digalactosyldiacylglycerol synthase (n-C18_3)
   UDPgalactose + 1,2-Diacyl-3-beta-D-galactosyl-sn-glycerol (n-C18_3) → UDP + Digalactosyl-diacylglycerol(n-C18_3)  (cytosol)

4. Phosphatidate phosphatase (n-C18_1)
   H2O + 1,2-dioctadec-9-enoyl-sn-glycerol 3-phosphate → Phosphate + 1,2-Diacyl-sn-glycerol (dioctadec-9-enoyl, n-C18_1)  (cytosol)

5. UDPgalactose_1,2-diacylglycerol 3-beta-D-galactosyltransferase (n-C18_1)
   UDPgalactose + 1,2-Diacyl-sn-glycerol (dioctadec-9-enoyl, n-C18_1) → H+ + UDP + 1,2-Diacyl-3-beta-D-galactosyl-sn-glycerol (n-C18_1)  (cytosol)

6. digalactosyldiacylglycerol synthase (n-C18_1)
   UDPgalactose + 1,2-Diacyl-3-beta-D-galactosyl-sn-glycerol (n-C18_1) → UDP + Digalactosyl-diacylglycerol(n-C18_1)  (cytosol)

7. Phosphatidate phosphatase (n-C18_4)
   H2O + 1,2-dioctadec-6-9-12-15-tetraenoyl-sn-glycerol 3-phosphate → Phosphate + 1,2-Diacyl-sn-glycerol (dioctadec-6-9-12-15-tetraenoyl, n-C18_4)  (cytosol)

8. UDPgalactose_1,2-diacylglycerol 3-beta-D-galactosyltransferase (n-C18_4)
   UDPgalactose + 1,2-Diacyl-sn-glycerol (dioctadec-6-9-12-15-tetraenoyl, n-C18_4) → H+ + UDP + 1,2-Diacyl-3-beta-D-galactosyl-sn-glycerol (n-C18_4)  (cytosol)

9. digalactosyldiacylglycerol synthase (n-C18_4)
   UDPgalactose + 1,2-Diacyl-3-beta-D-galactosyl-sn-glycerol (n-C18_4) → UDP + Digalactosyl-diacylglycerol(n-C18_4)  (cytosol)

10. Phosphatidate phosphatase (n-C18_2)
   H2O + 1,2-dioctadec-9-12-dienoyl-sn-glycerol 3-phosphate → Phosphate + 1,2-Diacyl-sn-glycerol (dioctadec-9-12-dienoyl, n-C18_2)  (cytosol)

11. UDPgalactose_1,2-diacylglycerol 3-beta-D-galactosyltransferase (n-C18_2)
   UDPgalactose + 1,2-Diacyl-sn-glycerol (dioctadec-9-12-dienoyl, n-C18_2) → H+ + UDP + 1,2-Diacyl-3-beta-D-galactosyl-sn-glycerol (n-C18_2)  (cytosol)

12. digalactosyldiacylglycerol synthase (n-C18_2)
   UDPgalactose + 1,2-Diacyl-3-beta-D-galactosyl-sn-glycerol (n-C18_2) → UDP + Digalactosyl-diacylglycerol(n-C18_2)  (cytosol)

13. UDPgalactose_1,2-diacylglycerol 3-beta-D-galactosyltransferase (n-C16_0)
   UDPgalactose + 1,2-Diacyl-sn-glycerol (dihexadecanoyl, n-C16_0) → H+ + 1,2-Diacyl-3-beta-D-galactosyl-sn-glycerol (n-C16) + UDP  (cytosol)

14. digalactosyldiacylglycerol synthase (n-C16_0)
   UDPgalactose + 1,2-Diacyl-3-beta-D-galactosyl-sn-glycerol (n-C16) → Digalactosyl-diacylglycerol(n-C16) + UDP  (cytosol)

15. UDPgalactose_1,2-diacylglycerol 3-beta-D-galactosyltransferase (n-C16_1)
   UDPgalactose + 1,2-Diacyl-sn-glycerol (dihexadec-9-enoyl, n-C16_1) → H+ + UDP + 1,2-Diacyl-3-beta-D-galactosyl-sn-glycerol (n-C16_1)  (cytosol)

16. digalactosyldiacylglycerol synthase (n-C16_1)
   UDPgalactose + 1,2-Diacyl-3-beta-D-galactosyl-sn-glycerol (n-C16_1) → UDP + Digalactosyl-diacylglycerol(n-C16_1)  (cytosol)

17. UDPgalactose_1,2-diacylglycerol 3-beta-D-galactosyltransferase (n-C18_1)
   UDPgalactose + 1,2-Diacyl-sn-glycerol (dioctadec-11-enoyl, n-C18_1) → H+ + UDP + 1,2-Diacyl-3-beta-D-galactosyl-sn-glycerol (n-C18_1)  (cytosol)

18. digalactosyldiacylglycerol synthase (n-C18_1)
   UDPgalactose + 1,2-Diacyl-3-beta-D-galactosyl-sn-glycerol (n-C18_1) → UDP + Digalactosyl-diacylglycerol(n-C18_1)  (cytosol)

19. UDPgalactose_1,2-diacylglycerol 3-beta-D-galactosyltransferase (n-C18_0)
   UDPgalactose + 1,2-Diacyl-sn-glycerol (dioctadecanoyl, n-C18_0) → H+ + UDP + 1,2-Diacyl-3-beta-D-galactosyl-sn-glycerol (n-C18_0)  (cytosol)

20. digalactosyldiacylglycerol synthase (n-C18_0)
   UDPgalactose + 1,2-Diacyl-3-beta-D-galactosyl-sn-glycerol (n-C18_0) → UDP + Digalactosyl-diacylglycerol(n-C18_0)  (cytosol)

21. Phosphatidate phosphatase (n-C18_3)
   H2O + 1,2-dioctadec-9-12-15-trienoyl-sn-glycerol 3-phosphate → Phosphate + 1,2-Diacyl-sn-glycerol (dioctadec-9-12-15-trienoyl, n-C18_3)  (cytosol)

22. UDPgalactose_1,2-diacylglycerol 3-beta-D-galactosyltransferase (n-C18_3)
   UDPgalactose + 1,2-Diacyl-sn-glycerol (dioctadec-9-12-15-trienoyl, n-C18_3) → H+ + UDP + 1,2-Diacyl-3-beta-D-galactosyl-sn-glycerol (n-C18_3)  (cytosol)

23. digalactosyldiacylglycerol synthase (n-C18_3)
   UDPgalactose + 1,2-Diacyl-3-beta-D-galactosyl-sn-glycerol (n-C18_3) → UDP + Digalactosyl-diacylglycerol(n-C18_3)  (cytosol)